One subsystem of AGORA2 Escherichia coli KTE26, a genome-scale metabolic model of Escherichia coli KTE26, version 2.01: 20 reactions and 27 genes.

1. L-aspartate oxidase, EC 1.4.3.16
   L-aspartate + H2O + O2 -> Hydrogen peroxide + Ammonium + Oxaloacetate  (cytosol)
   Genes: WP_001094406.1 or WEK_RS09185

2. L-aspartate oxidase, EC 1.4.3.16
   L-aspartate + Fumarate -> H+ + Iminoaspartate + Succinate  (cytosol)

3. quinolinate synthase, EC 4.1.99.-
   Dihydroxyacetone phosphate + Iminoaspartate -> 2 H2O + phosphate + quinolinate(2-)  (cytosol)
   Genes: 1169345.3.1112.peg

4. Nicotinate-Nucleotide Diphosphorylase (Carboxylating), EC 2.4.2.19
   2 H+ + 5-Phospho-alpha-D-ribose 1-diphosphate + quinolinate(2-) -> CO2 + Nicotinate D-ribonucleotide + Diphosphate  (cytosol)
   Genes: 1169345.3.382.peg

5. Nicotinate-Nucleotide Adenylyltransferase, EC 2.7.7.1, 2.7.7.18
   ATP + H+ + Nicotinate D-ribonucleotide -> Deamino-NAD+ + Diphosphate  (cytosol)
   Genes: 1169345.3.1007_4.peg

6. NAD synthase (nh3), EC 6.3.1.5, 6.3.5.1
   ATP + Deamino-NAD+ + Ammonium -> AMP + H+ + NAD+ + Diphosphate  (cytosol)
   Genes: 1169345.3.2259.peg

7. NAD Synthase (Glutamine-Hydrolysing), EC 6.3.5.1
   ATP + Deamino-NAD+ + L-glutamine + H2O -> AMP + L-glutamate + H+ + NAD+ + Diphosphate  (cytosol)
   Genes: WP_000970165.1

8. Nicotinate-nucleotide dimethylbenzimidazole phosphoribosyltransferase, EC 2.4.2.21
   5,6-Dimethylbenzimidazole + Nicotinate D-ribonucleotide -> N1-(5-Phospho-alpha-D-ribosyl)-5,6-dimethylbenzimidazole + H+ + Nicotinate  (cytosol)
   Genes: WEK_RS11970 or WP_001193776.1

9. NAPRTase, EC 2.4.2.11
   H+ + Nicotinate + 5-Phospho-alpha-D-ribose 1-diphosphate -> Nicotinate D-ribonucleotide + Diphosphate  (cytosol)
   Genes: WEK_RS17660 or WP_001305916.1

10. Nicotinate D-Ribonucleotide Phosphohydrolase, EC 3.1.3.-, 3.1.3.5
   H2O + Nicotinate D-ribonucleotide -> Nicotinate D-ribonucleoside + phosphate  (cytosol)
   Genes: WEK_RS01780 or WEK_RS20320

11. nucleotide phosphatase, EC 2.4.2.1
   H+ + Nicotinate + alpha-D-Ribose 1-phosphate <-> Nicotinate D-ribonucleoside + phosphate  (cytosol)
   Genes: WEK_RS22955 or WP_000224877.1

12. L-aspartate oxidase, EC 1.4.3.16
   L-aspartate + O2 -> Hydrogen peroxide + H+ + Iminoaspartate  (cytosol)
   Genes: 1169345.3.3134.peg

13. NAD Kinase, EC 2.7.1.23
   ATP + NAD+ -> ADP + H+ + NADP+  (cytosol)
   Genes: WEK_RS08990

14. NAD kinase (dTTP), EC 2.7.1.23
   dTTP + NAD+ -> dTDP + H+ + NADP+  (cytosol)
   Genes: WEK_RS08990

15. NADP phosphatase, EC 3.1.3.-, 3.1.3.1, 3.1.3.2
   H2O + NADP+ -> NAD+ + phosphate  (cytosol)
   Genes: WP_001309561.1

16. nicotinamide-nucleotide adenylyltransferase, EC 2.7.7.1, 2.7.7.18
   ATP + H+ + NMN -> NAD+ + Diphosphate  (cytosol)
   Genes: WEK_RS22925 or WEK_RS19370

17. NMN phosphatase, EC 3.1.3.2
   ADP + H+ + NMN -> ATP + N-Ribosylnicotinamide  (cytosol)
   Genes: WEK_RS22925 or WEK_RS22725

18. Purine-Nucleoside Phosphorylase, EC 2.4.2.-, 2.4.2.1
   phosphate + N-Ribosylnicotinamide <-> H+ + Nicotinamide + alpha-D-Ribose 1-phosphate  (cytosol)
   Genes: WEK_RS22955 or WP_000224877.1

19. nicotinamidase, EC 3.5.1.19
   H2O + Nicotinamide -> Nicotinate + Ammonium  (cytosol)
   Genes: WEK_RS13245

20. NAD(P) transhydrogenase (B-specific), EC 1.6.1.1
   NAD+ + NADPH <-> NADH + NADP+  (cytosol)
   Genes: (WP_001120810.1 or WEK_RS01675) or WEK_RS14070 or (WP_000014036.1 or WEK_RS14075)

Subsystem: NAD metabolism